Achromobacter xylosoxidans GCA_036527295.1 (cristalzucsd/Achromobacter_xylosoxidans): Murein Biosynthesis
Organism: Achromobacter xylosoxidans
14 reactions and 12 genes.
The model file names no subsystems; reactions are grouped by the subsystem or pathway that their identifiers have in BiGG, VMH, KEGG or MetaCyc, so a group may be only a fragment of its pathway.

1. Murein polymerizing transglycosylase
   2 Undecaprenyl-diphospho-N-acetylmuramoyl-(N-acetylglucosamine)-L-ala-D-glu-meso-2,6-diaminopimeloyl-D-ala-D-ala [cytoplasm] -> 2 H+ [cytoplasm] + Two linked disacharide pentapeptide murein units (uncrosslinked, middle of chain) [periplasm] + 2 Undecaprenyl diphosphate [cytoplasm]
   Genes: (G_MEE9937970__46__1 and G_MEE9937756__46__1) or (G_MEE9939117__46__1 and G_MEE9937970__46__1) or (G_MEE9940689__46__1 and G_MEE9937970__46__1) or (G_MEE9942664__46__1 and G_MEE9937970__46__1)
   MetaNetX MNXR143249

2. Murein polymerizing transglycosylase 2 (three linked units)
   Two linked disacharide pentapeptide murein units (uncrosslinked, middle of chain) [periplasm] + Undecaprenyl-diphospho-N-acetylmuramoyl-(N-acetylglucosamine)-L-ala-D-glu-meso-2,6-diaminopimeloyl-D-ala-D-ala [cytoplasm] -> H+ [cytoplasm] + Undecaprenyl diphosphate [cytoplasm] + Three linked disacharide pentapeptide murein units (uncrosslinked, middle of chain) [periplasm]
   Genes: (G_MEE9937970__46__1 and G_MEE9937756__46__1) or (G_MEE9939117__46__1 and G_MEE9937970__46__1) or (G_MEE9940689__46__1 and G_MEE9937970__46__1) or (G_MEE9942664__46__1 and G_MEE9937970__46__1)
   MetaNetX MNXR143250

3. Murein crosslinking transpeptidase 1A:(A2pm->D-ala) (periplasm)
   Three linked disacharide pentapeptide murein units (uncrosslinked, middle of chain) -> Three disacharide linked murein units (pentapeptide crosslinked tetrapeptide (A2pm->D-ala) tetrapeptide corsslinked tetrapeptide (A2pm->D-ala)) (middle of chain) + 2 D-Alanine  (periplasm)
   Genes: (G_MEE9942486__46__1 and G_MEE9937966__46__1 and G_MEE9939117__46__1) or (G_MEE9942486__46__1 and G_MEE9937966__46__1 and G_MEE9942664__46__1)
   MetaNetX MNXR143205

4. Murein D,D-carboxypeptidase (murein5px4px4p) (periplasm), EC 3.4.16.4
   H2O + Three disacharide linked murein units (pentapeptide crosslinked tetrapeptide (A2pm->D-ala) tetrapeptide corsslinked tetrapeptide (A2pm->D-ala)) (middle of chain) -> D-Alanine + Three disacharide linked murein units (tetrapeptide crosslinked tetrapeptide (A2pm->D-ala) & tetrapeptide corsslinked tetrapeptide (A2pm->D-ala)) (middle of chain)  (periplasm)
   Genes: G_MEE9941427__46__1 or G_MEE9941660__46__1 or G_MEE9941660__46__1 or G_MEE9942486__46__1 or G_MEE9942598__46__1
   MetaNetX MNXR143207

5. Murein D,D-carboxypeptidase (murein5p5p) (periplasm), EC 3.4.16.4
   Two linked disacharide pentapeptide murein units (uncrosslinked, middle of chain) + H2O -> Two linked disacharide pentapeptide and tetrapeptide murein units (uncrosslinked, middle of chain) + D-Alanine  (periplasm)
   Genes: G_MEE9941427__46__1 or G_MEE9941660__46__1 or G_MEE9941660__46__1 or G_MEE9942486__46__1 or G_MEE9942598__46__1
   MetaNetX MNXR101431

6. Murein D,D-carboxypeptidase (murein5p4p) (periplasm), EC 3.4.16.4
   H2O + Two linked disacharide pentapeptide and tetrapeptide murein units (uncrosslinked, middle of chain) -> Two linked disacharide tetrapeptide murein units (uncrosslinked, middle of chain) + D-Alanine  (periplasm)
   Genes: G_MEE9941427__46__1 or G_MEE9941660__46__1 or G_MEE9941660__46__1 or G_MEE9942486__46__1 or G_MEE9942598__46__1
   MetaNetX MNXR143208

7. Murein L,D-carboxypeptidase (murein4p4p) (periplasm), EC 3.4.17.13
   H2O + Two linked disacharide tetrapeptide murein units (uncrosslinked, middle of chain) -> D-Alanine + Two linked disacharide tetrapeptide and tripeptide murein units (uncrosslinked, middle of chain)  (periplasm)
   Genes: G_MEE9939856__46__1 or G_MEE9939596__46__1
   MetaNetX MNXR143238

8. Murein L,D-carboxypeptidase (murein4p3p) (periplasm), EC 3.4.17.13
   H2O + Two linked disacharide tetrapeptide and tripeptide murein units (uncrosslinked, middle of chain) -> Two linked disacharide tripeptide murein units (uncrosslinked, middle of chain) + D-Alanine  (periplasm)
   Genes: G_MEE9939856__46__1 or G_MEE9939596__46__1
   MetaNetX MNXR143240

9. Murein L,D-carboxypeptidase (murein5p5p) (periplasm), EC 3.4.17.13
   Two linked disacharide pentapeptide murein units (uncrosslinked, middle of chain) + H2O -> D-Alanyl-D-alanine + Two linked disacharide pentapeptide and tripeptide murein units (uncrosslinked, middle of chain)  (periplasm)
   Genes: G_MEE9939856__46__1 or G_MEE9939596__46__1
   MetaNetX MNXR143239

10. Murein D,D-carboxypeptidase (murein5p3p) (periplasm), EC 3.4.16.4
   H2O + Two linked disacharide pentapeptide and tripeptide murein units (uncrosslinked, middle of chain) -> D-Alanine + Two linked disacharide tetrapeptide and tripeptide murein units (uncrosslinked, middle of chain)  (periplasm)
   Genes: G_MEE9941427__46__1 or G_MEE9941660__46__1 or G_MEE9941660__46__1 or G_MEE9942486__46__1 or G_MEE9942598__46__1
   MetaNetX MNXR143209

11. Murein crosslinking transpeptidase 1A:(A2pm->D-ala) (periplasm)
   Two linked disacharide pentapeptide murein units (uncrosslinked, middle of chain) -> Two disacharide linked murein units, pentapeptide crosslinked tetrapeptide (A2pm->D-ala) (middle of chain) + D-Alanine  (periplasm)
   Genes: (G_MEE9942486__46__1 and G_MEE9937966__46__1 and G_MEE9939117__46__1) or (G_MEE9942486__46__1 and G_MEE9937966__46__1 and G_MEE9942664__46__1)
   MetaNetX MNXR101426

12. Murein D,D-carboxypeptidase (murein5px4p) (periplasm), EC 3.4.16.4
   H2O + Two disacharide linked murein units, pentapeptide crosslinked tetrapeptide (A2pm->D-ala) (middle of chain) -> Two disacharide linked murein units, tetrapeptide corsslinked tetrapeptide (A2pm->D-ala) (middle of chain) + D-Alanine  (periplasm)
   Genes: G_MEE9941427__46__1 or G_MEE9942598__46__1 or G_MEE9941660__46__1 or G_MEE9941427__46__1 or G_MEE9942598__46__1 or G_MEE9941427__46__1 or G_MEE9942598__46__1
   MetaNetX MNXR143206

13. Murein L,D-carboxypeptidase (murein5px4p) (periplasm), EC 3.4.17.13
   H2O + Two disacharide linked murein units, pentapeptide crosslinked tetrapeptide (A2pm->D-ala) (middle of chain) -> Two disacharide linked murein units, tripeptide crosslinked tetrapeptide (A2pm->D-ala) (middle of chain) + D-Alanyl-D-alanine  (periplasm)
   Genes: G_MEE9939856__46__1 or G_MEE9939596__46__1
   MetaNetX MNXR143237

14. Murein L,D-carboxypeptidase (murein5px3p) (periplasm), EC 3.4.17.13
   H2O + Two disacharide linked murein units, pentapeptide corsslinked tripeptide (A2pm->A2pm) (middle of chain) -> D-Alanyl-D-alanine + Two disacharide linked murein units, tripeptide crosslinked tripeptide (A2pm->A2pm) (middle of chain)  (periplasm)
   Genes: G_MEE9939856__46__1 or G_MEE9939596__46__1
   MetaNetX MNXR143241